Pathway: Metabolic pathways - Bifidobacterium animalis subsp. lactis BB-12 (part 3 of 4)
KEGG pathway bbb01100
Organism: Bifidobacterium animalis subsp. lactis BB-12 (Prokaryotes > Bacteria > Actinomycetota > Bifidobacterium)
The steps and any description are KEGG's general ones. This genome's genes are matched to them by orthology.

Cysteine biosynthesis, methionine => cysteine (module M00609, partly present):
Step 1: L-Methionine <=> S-Adenosyl-L-methionine. Reaction R00177 (BIF_01203), as in step 1 of module M00035.
Step 2: S-Adenosyl-L-methionine <=> S-Adenosyl-L-homocysteine. Reaction R10404. No gene is listed for this step.
Step 3: S-Adenosyl-L-homocysteine <=> S-Ribosyl-L-homocysteine. S-Adenosyl-L-homocysteine + H2O <=> S-Ribosyl-L-homocysteine + Adenine (R00194, EC 3.2.2.9). Catalysed by adenosylhomocysteine nucleosidase: mtnN (BIF_01100).
Step 4: S-Ribosyl-L-homocysteine <=> L-Homocysteine. S-Ribosyl-L-homocysteine <=> (S)-4,5-Dihydroxypentane-2,3-dione + L-Homocysteine (R01291, EC 4.4.1.21). Catalysed by S-ribosylhomocysteine lyase: BIF_01888.
Step 5: L-Homocysteine <=> L-Cystathionine. Reaction R10305. No gene is listed for this step.
Step 6: L-Cystathionine <=> L-Cysteine. Reaction R01001. No gene is listed for this step.

Guanine ribonucleotide degradation, GMP => Urate (module M00959, partly present):
Step 1: GMP <=> Guanosine. GMP + H2O <=> Guanosine + Orthophosphate (R01227, EC 3.1.3.5). Catalysed by 5'-nucleotidase: BIF_02230.
Step 2: Guanosine <=> Guanine. Guanosine + Orthophosphate <=> Guanine + alpha-D-Ribose 1-phosphate (R02147, EC 2.4.2.1). Catalysed by purine-nucleoside/S-methyl-5'-thioadenosine phosphorylase / adenosine deaminase: BIF_00523.
Step 3: Guanine <=> Xanthine. Reaction R01676. No gene is listed for this step.
Step 4: Xanthine <=> Urate. Reaction R02103 or R02107. No gene is listed for this step.

GDP-Man biosynthesis, Fru-6P => GDP-Man (module M01000, partly present):
Step 1: D-Fructose 6-phosphate <=> D-Mannose 6-phosphate. D-Mannose 6-phosphate <=> D-Fructose 6-phosphate (R00772, EC 5.3.1.8). Catalysed by mannose-6-phosphate isomerase: manA (BIF_01402).
Step 2: D-Mannose 6-phosphate <=> D-Mannose 1-phosphate. Reaction R01818. No gene is listed for this step.
Step 3: D-Mannose 1-phosphate <=> GDP-mannose. GTP + D-Mannose 1-phosphate <=> Diphosphate + GDP-mannose (R00885, EC 2.7.7.13). Catalysed by mannose-1-phosphate guanylyltransferase: BIF_01161.

Further reactions:
- Propanoyl-CoA <=> (S)-Methylmalonyl-CoA. ATP + Propanoyl-CoA + HCO3- <=> ADP + Orthophosphate + (S)-Methylmalonyl-CoA (R01859, EC 6.4.1.3). Catalysed by propionyl-CoA carboxylase beta subunit: BIF_01198; acetyl-CoA/propionyl-CoA/long-chain acyl-CoA carboxylase, biotin carboxylase, biotin carboxyl carrier protein: BIF_01199.
- Acetaldehyde <=> Acetyl-CoA. Acetaldehyde + CoA + NAD+ <=> Acetyl-CoA + NADH + H+ (R00228, EC 1.2.1.10). Catalysed by acetaldehyde dehydrogenase / alcohol dehydrogenase: adhE (BIF_02099).
- Phosphoenolpyruvate <=> Oxaloacetate. Orthophosphate + Oxaloacetate <=> H2O + Phosphoenolpyruvate + CO2 (R00345, EC 4.1.1.31). Catalysed by phosphoenolpyruvate carboxylase: BIF_01297.
- 2-Oxoglutarate <=> L-Glutamate. L-Glutamate + NADP+ + H2O <=> 2-Oxoglutarate + Ammonia + NADPH + H+ (R00248, EC 1.4.1.13, 1.4.1.4). Catalysed by glutamate dehydrogenase (NADP+): gdhA (BIF_01557); glutamate synthase (NADPH) large chain: gltB (BIF_00554); glutamate synthase (NADPH) small chain: BIF_00406.
- 7,8-Dihydroneopterin <=> 6-(Hydroxymethyl)-7,8-dihydropterin. 7,8-Dihydroneopterin <=> Glycolaldehyde + 6-(Hydroxymethyl)-7,8-dihydropterin (R03504, EC 4.1.2.25). Catalysed by dihydroneopterin aldolase / 2-amino-4-hydroxy-6-hydroxymethyldihydropteridine diphosphokinase: BIF_00485.
- 6-(Hydroxymethyl)-7,8-dihydropterin <=> 6-Hydroxymethyl-7,8-dihydropterin diphosphate. ATP + 6-(Hydroxymethyl)-7,8-dihydropterin <=> AMP + 6-Hydroxymethyl-7,8-dihydropterin diphosphate (R03503, EC 2.7.6.3). Catalysed by dihydroneopterin aldolase / 2-amino-4-hydroxy-6-hydroxymethyldihydropteridine diphosphokinase: BIF_00485.
- Dihydropteroate <=> Dihydrofolate. ATP + Dihydropteroate + L-Glutamate <=> ADP + Orthophosphate + Dihydrofolate (R02237, EC 6.3.2.12, 6.3.2.17). Catalysed by dihydrofolate synthase / folylpolyglutamate synthase: BIF_02001.
- Dihydrofolate <=> Tetrahydrofolate. Tetrahydrofolate + NAD+ <=> Dihydrofolate + NADH + H+ (R00936, EC 1.5.1.3). Catalysed by dihydrofolate reductase: BIF_01242.
- Dihydrofolate <=> Tetrahydrofolate. Tetrahydrofolate + NADP+ <=> Dihydrofolate + NADPH + H+ (R00939, EC 1.5.1.3). Catalysed by dihydrofolate reductase: BIF_01242.
- 5'-Methylthioadenosine <=> 5-Methylthio-D-ribose. 5'-Methylthioadenosine + H2O <=> Adenine + 5-Methylthio-D-ribose (R01401, EC 3.2.2.9). Catalysed by adenosylhomocysteine nucleosidase: mtnN.
- 5'-Methylthioadenosine <=> S-Methyl-5-thio-D-ribose 1-phosphate. 5'-Methylthioadenosine + Orthophosphate <=> Adenine + S-Methyl-5-thio-D-ribose 1-phosphate (R01402, EC 2.4.2.28). Catalysed by purine-nucleoside/S-methyl-5'-thioadenosine phosphorylase / adenosine deaminase: BIF_00523.
- Dolichyl phosphate D-mannose + [Protein]-L-serine <=> (Man)1 (Ser/Thr)1. Dolichyl phosphate D-mannose + [Protein]-L-serine <=> Dolichyl phosphate + G13027 (R07620, EC 2.4.1.109). Catalysed by dolichyl-phosphate-mannose-protein mannosyltransferase: BIF_00930.
- L-Glutamate <=> L-Glutamyl-tRNA(Glu). tRNA(Glu) + L-Glutamate + ATP <=> L-Glutamyl-tRNA(Glu) + Diphosphate + AMP (R05578, EC 6.1.1.17). Catalysed by glutamyl-tRNA synthetase: BIF_01514.
- 2-Phosphoglycolate <=> Glycolate. 2-Phosphoglycolate + H2O <=> Glycolate + Orthophosphate (R01334, EC 3.1.3.18). Catalysed by phosphoglycolate phosphatase: BIF_01920.
- Glycine <=> Ammonia. Glycine + Tetrahydrofolate + NAD+ <=> 5,10-Methylenetetrahydrofolate + Ammonia + CO2 + NADH + H+ (R01221, EC 1.4.1.27). Catalysed by dihydrolipoyl dehydrogenase: BIF_01803; glycine cleavage system H protein: gcvH (BIF_01867).
- Riboflavin <=> FMN. ATP + Riboflavin <=> ADP + FMN (R00549, EC 2.7.1.26). Catalysed by riboflavin kinase / FMN adenylyltransferase: BIF_00762.
- FMN <=> FAD. ATP + FMN <=> Diphosphate + FAD (R00161, EC 2.7.7.2). Catalysed by riboflavin kinase / FMN adenylyltransferase: BIF_00762.
- 4-Amino-5-hydroxymethyl-2-methylpyrimidine diphosphate + 2-(2-Carboxy-4-methylthiazol-5-yl)ethyl phosphate <=> Thiamin monophosphate. 4-Amino-5-hydroxymethyl-2-methylpyrimidine diphosphate + 2-(2-Carboxy-4-methylthiazol-5-yl)ethyl phosphate <=> Thiamin monophosphate + Diphosphate + CO2 (R10712, EC 2.5.1.3). Catalysed by hydroxymethylpyrimidine kinase / phosphomethylpyrimidine kinase / thiamine-phosphate diphosphorylase: thiD.
- 1,4-Dihydroxy-2-naphthoate + all-trans-Polyprenyl diphosphate <=> Demethylmenaquinol. all-trans-Polyprenyl diphosphate + 1,4-Dihydroxy-2-naphthoate <=> Demethylmenaquinol + Diphosphate + CO2 (R10757, EC 2.5.1.74). Catalysed by 1,4-dihydroxy-2-naphthoate polyprenyltransferase: menA (BIF_02515).
- D-Xylulose <=> D-Xylulose 5-phosphate. ATP + D-Xylulose <=> ADP + D-Xylulose 5-phosphate (R01639, EC 2.7.1.17). Catalysed by xylulokinase: BIF_00829.
- Nicotinate D-ribonucleotide <=> Deamino-NAD+. ATP + Nicotinate D-ribonucleotide <=> Diphosphate + Deamino-NAD+ (R03005, EC 2.7.7.18). Catalysed by nicotinate-nucleotide adenylyltransferase: BIF_00366.
- Deamino-NAD+ <=> NAD+. ATP + Deamino-NAD+ + L-Glutamine + H2O <=> AMP + Diphosphate + NAD+ + L-Glutamate (R00257, EC 6.3.5.1). Catalysed by NAD+ synthase (glutamine-hydrolysing): BIF_00593, BIF_01313.
- (Z)-But-2-ene-1,2,3-tricarboxylate <=> (2S,3R)-3-Hydroxybutane-1,2,3-tricarboxylate. (2S,3R)-3-Hydroxybutane-1,2,3-tricarboxylate <=> (Z)-But-2-ene-1,2,3-tricarboxylate + H2O (R04425, EC 4.2.1.99). Catalysed by aconitate hydratase A / 2-methylisocitrate dehydratase: acnA.
- L-Leucine <=> 4-Methyl-2-oxopentanoate. L-Leucine + 2-Oxoglutarate <=> 4-Methyl-2-oxopentanoate + L-Glutamate (R01090, EC 2.6.1.42). Catalysed by branched-chain amino acid aminotransferase: BIF_01826.
- Oxaloacetate <=> L-Aspartate. L-Aspartate + 2-Oxoglutarate <=> Oxaloacetate + L-Glutamate (R00355, EC 2.6.1.1). Catalysed by aspartate aminotransferase: BIF_01460; aspartate aminotransferase: BIF_01444.
- Pyruvate <=> L-Alanine. L-Alanine + 2-Oxoglutarate <=> Pyruvate + L-Glutamate (R00258, EC 2.6.1.2). Catalysed by alanine-synthesizing transaminase: BIF_02076.
- Indoleglycerol phosphate <=> Indole. Indoleglycerol phosphate <=> Indole + D-Glyceraldehyde 3-phosphate (R02340, EC 4.2.1.20). Catalysed by tryptophan synthase alpha chain: BIF_00031; tryptophan synthase beta chain: BIF_00318.
- 2-Dehydropantoate <=> (R)-Pantoate. (R)-Pantoate + NADP+ <=> 2-Dehydropantoate + NADPH + H+ (R02472, EC 1.1.1.169). Catalysed by 2-dehydropantoate 2-reductase: BIF_01223.
- 5,10-Methylenetetrahydrofolate <=> 5-Methyltetrahydrofolate. 5-Methyltetrahydrofolate + NAD+ <=> 5,10-Methylenetetrahydrofolate + NADH + H+ (R07168, EC 1.5.1.54). Catalysed by methylenetetrahydrofolate reductase (NADH): metF (BIF_00317).
- 2-Oxo-3-hydroxy-4-phosphobutanoate <=> O-Phospho-4-hydroxy-L-threonine. O-Phospho-4-hydroxy-L-threonine + 2-Oxoglutarate <=> 2-Oxo-3-hydroxy-4-phosphobutanoate + L-Glutamate (R05085, EC 2.6.1.52). Catalysed by phosphoserine aminotransferase: BIF_01399.
- Thiamine <=> Thiamin diphosphate. ATP + Thiamine <=> AMP + Thiamin diphosphate (R00619, EC 2.7.6.2). Catalysed by thiamine pyrophosphokinase: BIF_00939.
- L-Threonine <=> 2-Oxobutanoate. L-Threonine <=> 2-Oxobutanoate + Ammonia (R00996, EC 4.3.1.19). Catalysed by threonine dehydratase: BIF_01598.
- Ammonia <=> L-Glutamine. ATP + L-Glutamate + Ammonia <=> ADP + Orthophosphate + L-Glutamine (R00253, EC 6.3.1.2). Catalysed by glutamine synthetase: glnA (BIF_00348), glnA (BIF_02012).
- Very-long-chain acyl-CoA <=> Very-long-chain alpha-carboxyacyl-CoA. ATP + Very-long-chain acyl-CoA + HCO3- <=> ADP + Orthophosphate + Very-long-chain alpha-carboxyacyl-CoA (R13256, EC 6.4.1.-). Catalysed by acetyl-CoA/propionyl-CoA/long-chain acyl-CoA carboxylase, biotin carboxylase, biotin carboxyl carrier protein: BIF_01199.
- Chorismate <=> Anthranilate. Chorismate + Ammonia <=> Anthranilate + Pyruvate + H2O (R00985, EC 4.1.3.27). Catalysed by anthranilate synthase component I: BIF_00560.
- Chorismate <=> Anthranilate. Chorismate + L-Glutamine <=> Anthranilate + Pyruvate + L-Glutamate (R00986, EC 4.1.3.27). Catalysed by anthranilate synthase component I: BIF_00560.
- Anthranilate <=> N-(5-Phospho-D-ribosyl)anthranilate. N-(5-Phospho-D-ribosyl)anthranilate + Diphosphate <=> Anthranilate + 5-Phospho-alpha-D-ribose 1-diphosphate (R01073, EC 2.4.2.18). Catalysed by anthranilate phosphoribosyltransferase: trpD (BIF_01409).
- N-(5-Phospho-D-ribosyl)anthranilate <=> 1-(2-Carboxyphenylamino)-1-deoxy-D-ribulose 5-phosphate (R03509, EC 5.3.1.24). Catalysed by phosphoribosyl isomerase A: priA.
- Indoleglycerol phosphate <=> L-Tryptophan. L-Serine + Indoleglycerol phosphate <=> L-Tryptophan + D-Glyceraldehyde 3-phosphate + H2O (R02722, EC 4.2.1.20). Catalysed by tryptophan synthase alpha chain: BIF_00031; tryptophan synthase beta chain: BIF_00318.
- O-Phospho-L-homoserine <=> L-Threonine. O-Phospho-L-homoserine + H2O <=> L-Threonine + Orthophosphate (R01466, EC 4.2.3.1). Catalysed by threonine synthase: BIF_00882.
- L-Ribulose 5-phosphate <=> D-Xylulose 5-phosphate (R05850, EC 5.1.3.4). Catalysed by L-ribulose-5-phosphate 4-epimerase: BIF_01647.
- L-Serine <=> Pyruvate. L-Serine <=> Pyruvate + Ammonia (R00220, EC 4.3.1.17, 4.3.1.19). Catalysed by L-serine dehydratase: BIF_01193; threonine dehydratase: BIF_01598.
- L-Glutamate + L-Cysteine <=> gamma-L-Glutamyl-L-cysteine. ATP + L-Glutamate + L-Cysteine <=> ADP + Orthophosphate + gamma-L-Glutamyl-L-cysteine (R00894, EC 6.3.2.2). Catalysed by glutamate---cysteine ligase: BIF_01389.
- gamma-L-Glutamyl-S-(hercyn-2-yl)-L-cysteine S-oxide <=> S-(Hercyn-2-yl)-L-cysteine S-oxide. gamma-L-Glutamyl-S-(hercyn-2-yl)-L-cysteine S-oxide + H2O <=> S-(Hercyn-2-yl)-L-cysteine S-oxide + L-Glutamate (R11021, EC 3.5.1.118). Catalysed by gamma-glutamyl hercynylcysteine S-oxide hydrolase: BIF_01627.
- 1D-myo-Inositol 3-phosphate <=> myo-Inositol. 1D-myo-Inositol 3-phosphate + H2O <=> myo-Inositol + Orthophosphate (R01187, EC 3.1.3.25). Catalysed by myo-inositol-1(or 4)-monophosphatase: BIF_01342.
- Dihydrolipoylprotein <=> Lipoylprotein. Dihydrolipoylprotein + NAD+ <=> Lipoylprotein + NADH + H+ (R03815, EC 1.8.1.4). Catalysed by dihydrolipoyl dehydrogenase: BIF_01803.
- 1-Acyl-sn-glycerol 3-phosphate <=> Phosphatidate. Phosphatidate + CoA <=> 1-Acyl-sn-glycerol 3-phosphate + Acyl-CoA (R02241, EC 2.3.1.51). Catalysed by 1-acyl-sn-glycerol-3-phosphate acyltransferase: BIF_02264.
- (S)-1-Pyrroline-5-carboxylate <=> L-Proline. L-Proline + NAD+ <=> (S)-1-Pyrroline-5-carboxylate + NADH + H+ (R01248, EC 1.5.1.2). Catalysed by pyrroline-5-carboxylate reductase: proC.
- Phosphatidate <=> CDP-diacylglycerol. CTP + Phosphatidate <=> Diphosphate + CDP-diacylglycerol (R01799, EC 2.7.7.41). Catalysed by phosphatidate cytidylyltransferase: BIF_02013.
- L-Arogenate <=> L-Phenylalanine. L-Arogenate <=> L-Phenylalanine + H2O + CO2 (R00691, EC 4.2.1.51). Catalysed by chorismate mutase / prephenate dehydratase: BIF_00702.
- UDP-alpha-D-galactose <=> UDP-alpha-D-galactofuranose (R00505, EC 5.4.99.9). Catalysed by UDP-galactopyranose mutase: glf (BIF_02191).
- Hexadecanoic acid <=> Palmitoyl-CoA. ATP + Hexadecanoic acid + CoA <=> AMP + Palmitoyl-CoA + Diphosphate (R01280, EC 6.2.1.3). Catalysed by long-chain-fatty-acid---CoA ligase: BIF_00162, BIF_00380, BIF_00385, BIF_01159.
- D-Ribose 5-phosphate <=> 5-Phospho-alpha-D-ribose 1-diphosphate. ATP + D-Ribose 5-phosphate <=> AMP + 5-Phospho-alpha-D-ribose 1-diphosphate (R01049, EC 2.7.6.1). Catalysed by ribose-phosphate pyrophosphokinase: BIF_00739, BIF_01056.
- D-Ribose 5-phosphate + D-Glyceraldehyde 3-phosphate + L-Glutamine <=> Pyridoxal phosphate. D-Ribose 5-phosphate + D-Glyceraldehyde 3-phosphate + L-Glutamine <=> Pyridoxal phosphate + L-Glutamate + 3 H2O + Orthophosphate (R10089, EC 4.3.3.6). Catalysed by pyridoxal 5'-phosphate synthase pdxS subunit: pdxS (BIF_01575); pyridoxal 5'-phosphate synthase pdxT subunit: pdxT (BIF_01576).
- 2-Oxoadipate <=> Glutaryl-CoA. 2-Oxoadipate + CoA + NAD+ <=> Glutaryl-CoA + CO2 + NADH + H+ (R01933, EC 1.2.1.-). Catalysed by dihydrolipoyl dehydrogenase: BIF_01803.
- Malonyl-[acyl-carrier protein] + Hexadecanoyl-[acp] <=> 3-Oxostearoyl-[acp]. Hexadecanoyl-[acp] + Malonyl-[acyl-carrier protein] <=> 3-Oxostearoyl-[acp] + Acyl-carrier protein + CO2 (R07762, EC 2.3.1.-). Catalysed by fatty acid synthase, bacteria type: BIF_00783.
- 3-Oxostearoyl-[acp] <=> (3R)-3-Hydroxyoctadecanoyl-[acyl-carrier protein]. 3-Oxostearoyl-[acp] + NADPH + H+ <=> (3R)-3-Hydroxyoctadecanoyl-[acyl-carrier protein] + NADP+ (R07763, EC 2.3.1.-). Catalysed by fatty acid synthase, bacteria type: BIF_00783.
- (3R)-3-Hydroxyoctadecanoyl-[acyl-carrier protein] <=> (2E)-Octadecenoyl-[acp]. (3R)-3-Hydroxyoctadecanoyl-[acyl-carrier protein] <=> (2E)-Octadecenoyl-[acp] + H2O (R07764, EC 2.3.1.-). Catalysed by fatty acid synthase, bacteria type: BIF_00783.
- (2E)-Octadecenoyl-[acp] <=> Octadecanoyl-[acyl-carrier protein]. (2E)-Octadecenoyl-[acp] + NADH + H+ <=> Octadecanoyl-[acyl-carrier protein] + NAD+ (R07765, EC 2.3.1.-). Catalysed by fatty acid synthase, bacteria type: BIF_00783.
- Octanoic acid <=> [Lipoyl-carrier protein E2]-N6-octanoyl-L-lysine. ATP + Octanoic acid + Lipoyl-carrier protein E2 <=> [Lipoyl-carrier protein E2]-N6-octanoyl-L-lysine + AMP + Diphosphate (R12429, EC 6.3.1.20). Catalysed by lipoate---protein ligase: BIF_00118.
- CoA <=> Acyl-carrier protein. CoA + Apo-[acyl-carrier protein] <=> Adenosine 3',5'-bisphosphate + Acyl-carrier protein (R01625, EC 2.7.8.7). Catalysed by holo-[acyl-carrier protein] synthase: BIF_00819.
- Hexadecanoyl-[acp] <=> Palmitoyl-CoA. Hexadecanoyl-[acp] + CoA <=> Palmitoyl-CoA + Acyl-carrier protein (R10700, EC 2.3.1.-). Catalysed by fatty acid synthase, bacteria type: BIF_00783.
- Propanoyl-CoA <=> Propanoyl phosphate. Propanoyl-CoA + Orthophosphate <=> Propanoyl phosphate + CoA (R00921, EC 2.3.1.8). Catalysed by phosphate acetyltransferase: pta.
- Fumarate <=> L-Aspartate. L-Aspartate <=> Fumarate + Ammonia (R00490, EC 4.3.1.1). Catalysed by aspartate ammonia-lyase: BIF_00795.
- L-Glutamate <=> L-Glutamine. L-Glutamine + H2O <=> L-Glutamate + Ammonia (R00256, EC 6.3.5.5). Catalysed by carbamoyl-phosphate synthase large subunit: carB; carbamoyl-phosphate synthase small subunit: carA.
- L-Glutamate <=> D-Glutamate (R00260, EC 5.1.1.3). Catalysed by glutamate racemase: BIF_00547.
- 2-Oxoglutarate <=> L-Glutamate. 2 L-Glutamate + NADP+ <=> L-Glutamine + 2-Oxoglutarate + NADPH + H+ (R00114, EC 1.4.1.13). Catalysed by glutamate synthase (NADPH) large chain: gltB; glutamate synthase (NADPH) small chain: BIF_00406.
- (4R)-4-Hydroxy-2-oxoglutarate <=> L-erythro-4-Hydroxyglutamate. L-erythro-4-Hydroxyglutamate + 2-Oxoglutarate <=> (4R)-4-Hydroxy-2-oxoglutarate + L-Glutamate (R05052, EC 2.6.1.1). Catalysed by aspartate aminotransferase: BIF_01460; aspartate aminotransferase: BIF_01444.
- Pyridoxine <=> Pyridoxine phosphate. ATP + Pyridoxine <=> ADP + Pyridoxine phosphate (R01909, EC 2.7.1.35). Catalysed by pyridoxine kinase: BIF_00789.
- Glycine <=> L-Threonine. L-Threonine <=> Glycine + Acetaldehyde (R00751, EC 4.1.2.48). Catalysed by threonine aldolase: BIF_01760.
- Pyruvate <=> Acetyl-CoA. Pyruvate + CoA + NAD+ <=> Acetyl-CoA + CO2 + NADH + H+ (R00209, EC 1.2.1.104). Catalysed by dihydrolipoyl dehydrogenase: BIF_01803.
- Pyruvate <=> Acetyl-CoA. Acetyl-CoA + Formate <=> CoA + Pyruvate (R00212, EC 2.3.1.54). Catalysed by formate C-acetyltransferase: pflB (BIF_00155).
- Pyruvate <=> (S)-Lactate. (S)-Lactate + NAD+ <=> Pyruvate + NADH + H+ (R00703, EC 1.1.1.27). Catalysed by L-lactate dehydrogenase: BIF_00382, BIF_00419.
- Pyruvate <=> L-Cysteine. L-Cysteine + H2O <=> Hydrogen sulfide + Pyruvate + Ammonia (R00782, EC 4.4.1.13). Catalysed by cysteine-S-conjugate beta-lyase: BIF_00733; cysteine-S-conjugate beta-lyase: BIF_00320, BIF_00916.
- L-Cystine <=> Thiocysteine. L-Cystine + H2O <=> Pyruvate + Ammonia + Thiocysteine (R02408, EC 4.4.1.13). Catalysed by cysteine-S-conjugate beta-lyase: BIF_00733; cysteine-S-conjugate beta-lyase: BIF_00320, BIF_00916.
- L-Cysteate <=> 3-Sulfopyruvate. L-Cysteate + 2-Oxoglutarate <=> 3-Sulfopyruvate + L-Glutamate (R02433, EC 2.6.1.1). Catalysed by aspartate aminotransferase: BIF_01460; aspartate aminotransferase: BIF_01444.
- D-Alanine <=> D-Alanyl-D-alanine. ATP + 2 D-Alanine <=> ADP + Orthophosphate + D-Alanyl-D-alanine (R01150, EC 6.3.2.4). Catalysed by D-alanine-D-alanine ligase: BIF_01368.
- 3-Sulfinylpyruvate <=> 3-Sulfino-L-alanine. 3-Sulfino-L-alanine + 2-Oxoglutarate <=> 3-Sulfinylpyruvate + L-Glutamate (R02619, EC 2.6.1.1). Catalysed by aspartate aminotransferase: BIF_01460; aspartate aminotransferase: BIF_01444.
- Mercaptopyruvate <=> L-Cysteine. L-Cysteine + 2-Oxoglutarate <=> Mercaptopyruvate + Glutamate (R00896, EC 2.6.1.1). Catalysed by aspartate aminotransferase: BIF_01460; aspartate aminotransferase: BIF_01444.
- Phosphoenolpyruvate <=> Pyruvate. Nucleoside triphosphate + Pyruvate <=> NDP + Phosphoenolpyruvate (R02320, EC 2.7.1.40). Catalysed by pyruvate kinase: pyk.
- 2-Oxoglutarate <=> Succinyl-CoA. 2-Oxoglutarate + CoA + NAD+ <=> Succinyl-CoA + CO2 + NADH + H+ (R08549, EC 1.2.1.105). Catalysed by dihydrolipoyl dehydrogenase: BIF_01803.
- D-Glutamate <=> 5-Oxo-D-proline. D-Glutamate <=> 5-Oxo-D-proline + H2O (R01583, EC 4.2.1.48). Catalysed by D-glutamate cyclase: BIF_01419.
- Mandelonitrile <=> Prunasin. Prunasin + H2O <=> Mandelonitrile + D-Glucose (R02558, EC 3.2.1.21). Catalysed by beta-glucosidase: BIF_01607, BIF_01664; beta-glucosidase: BIF_02125.
- Prunasin <=> Amygdalin. Prunasin + D-Glucose <=> Amygdalin + H2O (R02985, EC 3.2.1.21). Catalysed by beta-glucosidase: BIF_01607, BIF_01664; beta-glucosidase: BIF_02125.
- Quercetin <=> Isoquercitrin. Isoquercitrin + H2O <=> Quercetin + beta-D-Glucose (R13065, EC 3.2.1.21). Catalysed by beta-glucosidase: BIF_01607, BIF_01664; beta-glucosidase: BIF_02125.
- Itaconate <=> Itaconyl-CoA. ATP + Itaconate + CoA <=> ADP + Orthophosphate + Itaconyl-CoA (R02404, EC 6.2.1.5). Catalysed by succinyl-CoA synthetase alpha subunit: sucD; succinyl-CoA synthetase beta subunit: sucC.
- GTP <=> Guanosine 3'-diphosphate 5'-triphosphate. ATP + GTP <=> AMP + Guanosine 3'-diphosphate 5'-triphosphate (R00429, EC 2.7.6.5). Catalysed by GTP diphosphokinase / guanosine-3',5'-bis(diphosphate) 3'-diphosphatase: BIF_01789; GTP pyrophosphokinase: BIF_02086.
- Guanosine 3'-diphosphate 5'-triphosphate <=> Guanosine 3',5'-bis(diphosphate). Guanosine 3'-diphosphate 5'-triphosphate + H2O <=> Guanosine 3',5'-bis(diphosphate) + Orthophosphate (R03409, EC 3.6.1.11, 3.6.1.40). Catalysed by exopolyphosphatase / guanosine-5'-triphosphate,3'-diphosphate pyrophosphatase: BIF_01195.
- Guanosine 3',5'-bis(diphosphate) <=> GDP. Guanosine 3',5'-bis(diphosphate) + H2O <=> GDP + Diphosphate (R00336, EC 3.1.7.2). Catalysed by GTP diphosphokinase / guanosine-3',5'-bis(diphosphate) 3'-diphosphatase: BIF_01789.
- GDP <=> GTP. GTP + Pyruvate <=> GDP + Phosphoenolpyruvate (R00430, EC 2.7.1.40). Catalysed by pyruvate kinase: pyk.
- Guanine <=> GMP. GMP + Diphosphate <=> Guanine + 5-Phospho-alpha-D-ribose 1-diphosphate (R01229, EC 2.4.2.22, 2.4.2.8). Catalysed by hypoxanthine phosphoribosyltransferase: hpt (BIF_00577); xanthine phosphoribosyltransferase: BIF_02715.
- Xanthine <=> Xanthosine 5'-phosphate. Xanthosine 5'-phosphate + Diphosphate <=> Xanthine + 5-Phospho-alpha-D-ribose 1-diphosphate (R02142, EC 2.4.2.22, 2.4.2.8). Catalysed by hypoxanthine phosphoribosyltransferase: hpt; xanthine phosphoribosyltransferase: BIF_02715.
- Xanthosine 5'-phosphate <=> Xanthosine. Xanthosine 5'-phosphate + H2O <=> Xanthosine + Orthophosphate (R02719, EC 3.1.3.5). Catalysed by 5'-nucleotidase: BIF_02230.
- dGTP <=> dGMP. dGTP + H2O <=> dGMP + Diphosphate (R01855, EC 3.6.1.-). Catalysed by XTP/dITP diphosphohydrolase: BIF_01302.
- Deoxyguanosine <=> dGMP. dGMP + H2O <=> Deoxyguanosine + Orthophosphate (R01968, EC 3.1.3.5). Catalysed by 5'-nucleotidase: BIF_02230.
- GTP <=> dGTP. GTP + Formate <=> dGTP + CO2 + H2O (R11633, EC 1.1.98.6). Catalysed by ribonucleoside-triphosphate reductase (formate): nrdD (BIF_01471).
- Dihydrofolate <=> Folate. Dihydrofolate + NAD+ <=> Folate + NADH + H+ (R02235, EC 1.5.1.3). Catalysed by dihydrofolate reductase: BIF_01242.
- Folate <=> Tetrahydrofolate. Tetrahydrofolate + 2 NAD+ <=> Folate + 2 NADH + 2 H+ (R00937, EC 1.5.1.3). Catalysed by dihydrofolate reductase: BIF_01242.
- Folinic acid <=> 5,10-Methenyltetrahydrofolate. ATP + Folinic acid + H+ <=> ADP + Orthophosphate + 5,10-Methenyltetrahydrofolate (R02301, EC 6.3.3.2). Catalysed by 5-formyltetrahydrofolate cyclo-ligase: BIF_02470.
- Tetrahydrofolate <=> 10-Formyltetrahydrofolate. L-Methionyl-tRNA + 10-Formyltetrahydrofolate <=> Tetrahydrofolate + N-Formylmethionyl-tRNA (R03940, EC 2.1.2.9). Catalysed by methionyl-tRNA formyltransferase: fmt (BIF_01284).
- Folate <=> Tetrahydrofolate. Tetrahydrofolate + 2 NADP+ <=> Folate + 2 NADPH + 2 H+ (R00940, EC 1.5.1.3). Catalysed by dihydrofolate reductase: BIF_01242.
- Dihydrofolate <=> Folate. Dihydrofolate + NADP+ <=> Folate + NADPH + H+ (R02236, EC 1.5.1.3). Catalysed by dihydrofolate reductase: BIF_01242.
- L-Methionine <=> Methanethiol. O-Acetyl-L-homoserine + Methanethiol <=> L-Methionine + Acetate (R00651, EC 2.5.1.49). Catalysed by O-acetylhomoserine (thiol)-lyase: BIF_00034, BIF_00734, BIF_01213.
- Adenosine <=> Adenine. Adenosine + Orthophosphate <=> Adenine + alpha-D-Ribose 1-phosphate (R01561, EC 2.4.2.1). Catalysed by purine-nucleoside/S-methyl-5'-thioadenosine phosphorylase / adenosine deaminase: BIF_00523.
- AMP <=> Adenine. AMP + Diphosphate <=> Adenine + 5-Phospho-alpha-D-ribose 1-diphosphate (R00190, EC 2.4.2.7). Catalysed by adenine phosphoribosyltransferase: BIF_01075.
- dATP <=> dADP. dATP + Pyruvate <=> dADP + Phosphoenolpyruvate (R01138, EC 2.7.1.40). Catalysed by pyruvate kinase: pyk.
- dADP <=> dAMP. ATP + dAMP <=> ADP + dADP (R01547, EC 2.7.4.3). Catalysed by adenylate kinase: BIF_00325.
- dAMP <=> Deoxyadenosine. dAMP + H2O <=> Deoxyadenosine + Orthophosphate (R02088, EC 3.1.3.5). Catalysed by 5'-nucleotidase: BIF_02230.
- ATP <=> dATP. ATP + Formate <=> dATP + CO2 + H2O (R11634, EC 1.1.98.6). Catalysed by ribonucleoside-triphosphate reductase (formate): nrdD.
- 1-(5'-Phosphoribosyl)-5-amino-4-imidazolecarboxamide <=> 5-Amino-4-imidazolecarboxyamide. 1-(5'-Phosphoribosyl)-5-amino-4-imidazolecarboxamide + Diphosphate <=> 5-Amino-4-imidazolecarboxyamide + 5-Phospho-alpha-D-ribose 1-diphosphate (R04378, EC 2.4.2.7). Catalysed by adenine phosphoribosyltransferase: BIF_01075.
- Inosine <=> Hypoxanthine. Inosine + H2O <=> Hypoxanthine + D-Ribose (R01770, EC 3.2.2.2). Catalysed by inosine/uridine nucleosidase: BIF_01895.
- Hypoxanthine <=> Adenine. Adenine + H2O <=> Hypoxanthine + Ammonia (R01244, EC 3.5.4.2). Catalysed by adenine deaminase: BIF_02730.
- IMP <=> Hypoxanthine. IMP + Diphosphate <=> Hypoxanthine + 5-Phospho-alpha-D-ribose 1-diphosphate (R01132, EC 2.4.2.8). Catalysed by hypoxanthine phosphoribosyltransferase: hpt.
- Dimethylallyl diphosphate <=> tRNA containing 6-isopentenyladenosine. Dimethylallyl diphosphate + tRNA adenine <=> Diphosphate + tRNA containing 6-isopentenyladenosine (R01122, EC 2.5.1.75). Catalysed by tRNA dimethylallyltransferase: miaA (BIF_01017).
- 3-Methyl-2-oxobutanoic acid <=> L-Valine. L-Valine + Pyruvate <=> 3-Methyl-2-oxobutanoic acid + L-Alanine (R01215, EC 2.6.1.66). Catalysed by alanine-synthesizing transaminase: BIF_02076.
- 2-Oxobutanoate <=> Propanoyl-CoA. 2-Oxobutanoate + CoA <=> Propanoyl-CoA + Formate (R06987, EC 2.3.1.54). Catalysed by formate C-acetyltransferase: pflB.
- alpha-D-Glucose <=> D-Fructose (R00878, EC 5.3.1.5). Catalysed by xylose isomerase: xylA (BIF_00501).
- D-Fructose <=> D-Fructose 6-phosphate. ATP + D-Fructose <=> ADP + D-Fructose 6-phosphate (R00760, EC 2.7.1.4). Catalysed by fructokinase: BIF_00330.
- D-Fructose 1-phosphate <=> Glycerone phosphate. D-Fructose 1-phosphate <=> Glycerone phosphate + D-Glyceraldehyde (R02568, EC 4.1.2.13). Catalysed by fructose-bisphosphate aldolase, class II: fbaA.
- alpha-D-Glucose <=> beta-D-Glucose (R01602, EC 5.1.3.3). Catalysed by aldose 1-epimerase: BIF_00899.
- beta-D-Glucose <=> beta-D-Glucose 6-phosphate. Polyphosphate + beta-D-Glucose <=> Polyphosphate + beta-D-Glucose 6-phosphate (R02187, EC 2.7.1.63). Catalysed by polyphosphate glucokinase: BIF_02615.
- alpha-D-Glucose <=> Dextrin. Dextrin + H2O <=> D-Glucose + Dextrin (R01791, EC 3.2.1.10). Catalysed by oligo-1,6-glucosidase: BIF_01597.
- CTP <=> CMP. CTP + H2O <=> CMP + Diphosphate (R00515, EC 3.6.1.-). Catalysed by nucleoside triphosphate pyrophosphatase: maf (BIF_02184).
- CMP <=> Cytidine. CMP + H2O <=> Cytidine + Orthophosphate (R00511, EC 3.1.3.5). Catalysed by 5'-nucleotidase: BIF_02230.
- Uridine <=> Uracil. Uridine + H2O <=> Uracil + D-Ribose (R01080, EC 3.2.2.3). Catalysed by inosine/uridine nucleosidase: BIF_01895.
- dCTP <=> dUTP. dCTP + H2O <=> dUTP + Ammonia (R02325, EC 3.5.4.13). Catalysed by dCTP deaminase: BIF_00943.
- dUDP <=> dUMP. ATP + dUMP <=> ADP + dUDP (R02098, EC 2.7.4.9). Catalysed by dTMP kinase: tmk.
- dUTP <=> UTP. UTP + Formate <=> dUTP + CO2 + H2O (R11635, EC 1.1.98.6). Catalysed by ribonucleoside-triphosphate reductase (formate): nrdD.
- CTP <=> dCTP. CTP + Formate <=> dCTP + CO2 + H2O (R11636, EC 1.1.98.6). Catalysed by ribonucleoside-triphosphate reductase (formate): nrdD.
- L-Serine <=> Dehydroalanine. L-Serine <=> Dehydroalanine + H2O (R00590, EC 4.3.1.17). Catalysed by L-serine dehydratase: BIF_01193.
- L-Serine <=> L-Cysteine. L-Serine + Hydrogen sulfide <=> L-Cysteine + H2O (R00891, EC 4.2.1.22). Catalysed by cystathionine beta-synthase: BIF_00615.
- Chitobiose <=> N-Acetyl-D-glucosamine. Chitobiose + H2O <=> 2 N-Acetyl-D-glucosamine (R00022, EC 3.2.1.52). Catalysed by beta-N-acetylhexosaminidase: BIF_00491.
- Hydroxyproline <=> L-1-Pyrroline-3-hydroxy-5-carboxylate. Hydroxyproline + NAD+ <=> L-1-Pyrroline-3-hydroxy-5-carboxylate + NADH + H+ (R03291, EC 1.5.1.2). Catalysed by pyrroline-5-carboxylate reductase: proC.
- Hydroxyproline <=> L-1-Pyrroline-3-hydroxy-5-carboxylate. Hydroxyproline + NADP+ <=> L-1-Pyrroline-3-hydroxy-5-carboxylate + NADPH + H+ (R03293, EC 1.5.1.2). Catalysed by pyrroline-5-carboxylate reductase: proC.
- alpha-D-Ribose 1-phosphate <=> D-Ribose 5-phosphate (R01057, EC 5.4.2.2). Catalysed by phosphoglucomutase: BIF_01321.
- UMP <=> UTP. UTP + H2O <=> UMP + Diphosphate (R00662, EC 3.6.1.-). Catalysed by nucleoside triphosphate pyrophosphatase: maf.
- UMP <=> Uridine. UMP + H2O <=> Uridine + Orthophosphate (R00963, EC 3.1.3.5). Catalysed by 5'-nucleotidase: BIF_02230.
- UMP <=> Uracil. UMP + Diphosphate <=> Uracil + 5-Phospho-alpha-D-ribose 1-diphosphate (R00966, EC 2.4.2.9). Catalysed by uracil phosphoribosyltransferase: upp (BIF_01268).
- Thiamin diphosphate <=> Thiamin triphosphate. Thiamin diphosphate + ADP <=> Thiamin triphosphate + AMP (R11319, EC 2.7.4.3). Catalysed by adenylate kinase: BIF_00325.
- Inositol 1-phosphate <=> myo-Inositol. Inositol 1-phosphate + H2O <=> myo-Inositol + Orthophosphate (R01185, EC 3.1.3.25). Catalysed by myo-inositol-1(or 4)-monophosphatase: BIF_01342.
- 1-Phosphatidyl-D-myo-inositol <=> Phosphatidyl-myo-inositol monomannoside. GDP-D-mannose + 1-Phosphatidyl-D-myo-inositol <=> GDP + Phosphatidyl-myo-inositol monomannoside (R12038, EC 2.4.1.345). Catalysed by phosphatidyl-myo-inositol alpha-mannosyltransferase: BIF_00971, BIF_01831.
